GCA_000024265.1 (dienerlab/2026_strain_course): L-valine biosynthesis
Organism: an organism or community that the file does not name
21 reactions and 4 genes.

reaction | equation | compartment | EC | gene rule | PMID
L-Leucine:2-oxoglutarate aminotransferase | 2-Oxoglutarate + L-Leucine ⇌ L-Glutamate + 4MOP | cytosol | 2.6.1.42 | CP001726_1_382 | -
L-Valine:2-oxoglutarate aminotransferase | 2-Oxoglutarate + L-Valine ⇌ L-Glutamate + 3-Methyl-2-oxobutanoate | cytosol | 2.6.1.42 | CP001726_1_382 | -
L-Isoleucine:2-oxoglutarate aminotransferase | 2-Oxoglutarate + L-Isoleucine ⇌ L-Glutamate + 3MOP | cytosol | 2.6.1.42 | CP001726_1_382 | -
(R)-2,3-Dihydroxy-3-methylbutanoate:NADP+ oxidoreductase (isomerizing) | NADP + (2R)-2,3-dihydroxy-3-methylbutanoate ⇌ H+ + NADPH + (2S)-2-hydroxy-2-methyl-3-oxobutanoate | cytosol | 1.1.1.86 | CP001726_1_1871 | -
(S)-2-Acetolactate pyruvate-lyase (carboxylating) | TPP + (2S)-2-hydroxy-2-methyl-3-oxobutanoate ⇌ Pyruvate + 2-Hydroxyethyl-ThPP | cytosol | 2.2.1.6 | CP001726_1_1873 | -
pyruvate:pyruvate acetaldehydetransferase (decarboxylating) | H+ + 2 Pyruvate → CO2 + ALCTT | cytosol | 2.2.1.6 | CP001726_1_1873 | -
2-Acetolactate pyruvate-lyase (carboxylating) | ALCTT + TPP ⇌ Pyruvate + 2-Hydroxyethyl-ThPP | cytosol | 2.2.1.6 | CP001726_1_1873 | -
pyruvate:thiamin diphosphate acetaldehydetransferase (decarboxylating) | H+ + Pyruvate + TPP → CO2 + 2-Hydroxyethyl-ThPP | cytosol | 2.2.1.6 | CP001726_1_1873 | -
(S)-2-Aceto-2-hydroxybutanoate pyruvate-lyase (carboxylating) | 2-Hydroxyethyl-ThPP + 2-Oxobutyrate ⇌ TPP + 2-Aceto-2-hydroxybutanoate | cytosol | 2.2.1.6 | CP001726_1_1873 | -
(S)-2-Aceto-2-hydroxybutanoate:NADP+ oxidoreductase (isomerizing) | 2-Aceto-2-hydroxybutanoate ⇌ (R)-3-Hydroxy-3-methyl-2-oxopentanoate | cytosol | 1.1.1.86 | CP001726_1_1871 | -
(R)-2,3-Dihydroxy-3-methylpentanoate:NADP+ oxidoreductase (isomerizing) | NADP + 2,3-Dihydroxy-3-methylvalerate ⇌ H+ + NADPH + (R)-3-Hydroxy-3-methyl-2-oxopentanoate | cytosol | 1.1.1.86 | CP001726_1_1871 | -
ketol-acid reductoisomerase (2-Acetolactate) | H+ + NADPH + 2-Aceto-2-hydroxybutanoate ⇌ NADP + 2,3-Dihydroxy-3-methylvalerate | cytosol | 1.1.1.86 | CP001726_1_1871 | -
(R)-2,3-Dihydroxy-3-methylpentanoate hydro-lyase | 2,3-Dihydroxy-3-methylvalerate → H2O + 3MOP | cytosol | 4.2.1.9 | CP001726_1_1874 | -
dihydroxy-acid dehydratase (2,3-dihydroxy-3-methylpentanoate) | 2,3-Dihydroxy-3-methylvalerate → H2O + (R)-2-Oxo-3-methylpentanoate | cytosol | 4.2.1.9 | CP001726_1_1874 | -
pyruvate:2-oxobutanoate acetaldehydetransferase (decarboxylating) | H+ + Pyruvate + 2-Oxobutyrate → CO2 + 2-Aceto-2-hydroxybutanoate | cytosol | 2.2.1.6 | CP001726_1_1873 | -
pyruvate:pyruvate acetaldehydetransferase (decarboxylating) | H+ + 2 Pyruvate → CO2 + (2S)-2-hydroxy-2-methyl-3-oxobutanoate | cytosol | 2.2.1.6 | CP001726_1_1873 | -
(S)-2-Acetolactate methylmutase | (2S)-2-hydroxy-2-methyl-3-oxobutanoate ⇌ 2-Oxo-3-hydroxyisovalerate | cytosol | 1.1.1.86 | CP001726_1_1871 | -
(R)-2,3-Dihydroxy-3-methylbutanoate:NADP+ oxidoreductase (isomerizing) | NADP + 2,3-Dihydroxy-isovalerate ⇌ H+ + NADPH + 2-Oxo-3-hydroxyisovalerate | cytosol | 1.1.1.86 | CP001726_1_1871 | -
2,3-Dihydroxy-3-methylbutanoate:NADP+ oxidoreductase (isomerizing) | H+ + ALCTT + NADPH → NADP + 2,3-Dihydroxy-isovalerate | cytosol | 1.1.1.86 | CP001726_1_1871 | -
2,3-Dihydroxy-3-methylbutanoate hydro-lyase | 2,3-Dihydroxy-isovalerate → H2O + 3-Methyl-2-oxobutanoate | cytosol | 4.2.1.9 | CP001726_1_1874 | -
(R)-2,3-Dihydroxy-3-methylbutanoate hydro-lyase | (2R)-2,3-dihydroxy-3-methylbutanoate → H2O + 3-Methyl-2-oxobutanoate | cytosol | 4.2.1.9 | CP001726_1_1874 | -

Genes: CP001726_1_1873, CP001726_1_382, CP001726_1_1874, CP001726_1_1871